A KEGG organism pathway
Organism: Klebsiella pneumoniae subsp. pneumoniae KPNIH27 (Prokaryotes > Bacteria > Enterobacteria > Klebsiella)
The steps and any description are KEGG's general ones. This genome's genes are matched to them by orthology.

Reaction sequence 1:
1) Pyruvate + Thiamin diphosphate => 2-(alpha-Hydroxyethyl)thiamine diphosphate. Pyruvate + Thiamin diphosphate <=> 2-(alpha-Hydroxyethyl)thiamine diphosphate + CO2 (R00014, EC 1.2.4.1). Catalysed by pyruvate dehydrogenase E1 component: aceE (KPNIH27_04055).
2) 2-(alpha-Hydroxyethyl)thiamine diphosphate + Enzyme N6-(lipoyl)lysine <=> [Dihydrolipoyllysine-residue acetyltransferase] S-acetyldihydrolipoyllysine + Thiamin diphosphate (R03270, EC 1.2.4.1). Catalysed by pyruvate dehydrogenase E1 component: aceE.
3) [Dihydrolipoyllysine-residue acetyltransferase] S-acetyldihydrolipoyllysine <=> Acetyl-CoA + Enzyme N6-(dihydrolipoyl)lysine. Acetyl-CoA + Enzyme N6-(dihydrolipoyl)lysine <=> CoA + [Dihydrolipoyllysine-residue acetyltransferase] S-acetyldihydrolipoyllysine (R02569, EC 2.3.1.12). Catalysed by pyruvate dehydrogenase E2 component (dihydrolipoyllysine-residue acetyltransferase): KPNIH27_04805, aceF (KPNIH27_04060).
  Alternative to steps 1-3: Pyruvate => Acetyl-CoA. Pyruvate + CoA + NAD+ <=> Acetyl-CoA + CO2 + NADH + H+ (R00209, EC 1.2.1.104). Catalysed by pyruvate dehydrogenase E1 component: aceE; dihydrolipoyl dehydrogenase: KPNIH27_04800, KPNIH27_04065; pyruvate dehydrogenase E2 component (dihydrolipoyllysine-residue acetyltransferase): KPNIH27_04805, aceF. Alternatively: 2 Reduced ferredoxin + Acetyl-CoA + CO2 + 2 H+ <=> 2 Oxidized ferredoxin + Pyruvate + CoA (R01196, EC 1.2.7.1). Catalysed by pyruvate-ferredoxin/flavodoxin oxidoreductase: KPNIH27_11370. Alternatively: Pyruvate + CoA + Oxidized flavodoxin <=> Acetyl-CoA + CO2 + Reduced flavodoxin (R10866, EC 1.2.8.1). Catalysed by pyruvate-ferredoxin/flavodoxin oxidoreductase: KPNIH27_11370.
4) Enzyme N6-(dihydrolipoyl)lysine <=> Enzyme N6-(lipoyl)lysine. Enzyme N6-(dihydrolipoyl)lysine + NAD+ <=> Enzyme N6-(lipoyl)lysine + NADH + H+ (R07618, EC 1.8.1.4). Catalysed by dihydrolipoyl dehydrogenase: KPNIH27_04800, KPNIH27_04065.

Reaction sequence 2:
1) Acetyl-CoA <=> Acetyl phosphate. Acetyl-CoA + Orthophosphate <=> CoA + Acetyl phosphate (R00230, EC 2.3.1.8). Catalysed by phosphotransacetylase: KPNIH27_18475; phosphate acetyltransferase: KPNIH27_17945.
2) Acetyl phosphate <=> Acetate. ATP + Acetate <=> ADP + Acetyl phosphate (R00315, EC 2.7.2.1). Catalysed by acetate kinase: KPNIH27_17940.

Reaction sequence 3:
1) Phosphoenolpyruvate + CO2 => Oxaloacetate. Orthophosphate + Oxaloacetate <=> H2O + Phosphoenolpyruvate + CO2 (R00345, EC 4.1.1.31). Catalysed by phosphoenolpyruvate carboxylase: KPNIH27_00520.
2) Oxaloacetate <=> (S)-Malate. (S)-Malate + NAD+ <=> Oxaloacetate + NADH + H+ (R00342, EC 1.1.1.37). Catalysed by malate dehydrogenase: KPNIH27_22815.

Further reactions:
  (S)-Malate <=> Pyruvate + CO2. (S)-Malate + NADP+ <=> Pyruvate + CO2 + NADPH + H+ (R00216, EC 1.1.1.40). Catalysed by malate dehydrogenase (oxaloacetate-decarboxylating)(NADP+): KPNIH27_18500.
  Pyruvate <=> Phosphoenolpyruvate. ATP + Pyruvate + H2O <=> AMP + Phosphoenolpyruvate + Orthophosphate (R00199, EC 2.7.9.2). Catalysed by pyruvate, water dikinase: KPNIH27_15060.
  Phosphoenolpyruvate => Pyruvate. ATP + Pyruvate <=> ADP + Phosphoenolpyruvate (R00200, EC 2.7.1.40). Catalysed by pyruvate kinase: KPNIH27_14920, KPNIH27_16360.
  Acetyl phosphate => Acetate. Acetyl phosphate + H2O <=> Acetate + Orthophosphate (R00317, EC 3.6.1.7). Catalysed by acylphosphatase: KPNIH27_08865.
  Acetyl-CoA + Formate <=> Pyruvate. Acetyl-CoA + Formate <=> CoA + Pyruvate (R00212, EC 2.3.1.54). Catalysed by formate C-acetyltransferase: KPNIH27_15960, KPNIH27_08550.
  Acetate <=> Acetyl adenylate. ATP + Acetate <=> Diphosphate + Acetyl adenylate (R00316, EC 6.2.1.1). Catalysed by acetyl-CoA synthetase: KPNIH27_01670.
  Acetyl adenylate <=> Acetyl-CoA. Acetyl adenylate + CoA <=> AMP + Acetyl-CoA (R00236, EC 6.2.1.1). Catalysed by acetyl-CoA synthetase: KPNIH27_01670.
  Acetyl-CoA => Acetoacetyl-CoA. 2 Acetyl-CoA <=> CoA + Acetoacetyl-CoA (R00238, EC 2.3.1.9). Catalysed by acetyl-CoA C-acetyltransferase: KPNIH27_21000, KPNIH27_12770, KPNIH27_14525.
  Acetyl-CoA => (S)-Malate. (S)-Malate + CoA <=> Acetyl-CoA + H2O + Glyoxylate (R00472, EC 2.3.3.9). Catalysed by malate synthase: KPNIH27_01290.
  (S)-Malate <=> Pyruvate. (S)-Malate + NAD+ <=> Pyruvate + CO2 + NADH + H+ (R00214, EC 1.1.1.38). Catalysed by malate dehydrogenase (oxaloacetate-decarboxylating): KPNIH27_13460.
  Pyruvate => Acetate. Pyruvate + Ubiquinone + H2O <=> Acetate + Ubiquinol + CO2 (R03145, EC 1.2.5.1). Catalysed by pyruvate dehydrogenase (quinone): KPNIH27_08415.
  Acetyl-CoA => Malonyl-CoA. ATP + Acetyl-CoA + HCO3- <=> ADP + Orthophosphate + Malonyl-CoA (R00742, EC 6.4.1.2). Catalysed by acetyl-CoA carboxylase, biotin carboxylase subunit: KPNIH27_22920; acetyl-CoA carboxylase carboxyl transferase subunit alpha: KPNIH27_04465; acetyl-CoA carboxylase carboxyl transferase subunit beta: KPNIH27_18035; acetyl-CoA carboxylase biotin carboxyl carrier protein: KPNIH27_22915.
  Acetyl-CoA <=> Acetate. Acetyl-CoA + Propanoate <=> Acetate + Propanoyl-CoA (R00928, EC 2.8.3.1). Catalysed by propionate CoA-transferase: KPNIH27_12780.
  Acetyl-CoA => alpha-Isopropylmalate. alpha-Isopropylmalate + CoA <=> Acetyl-CoA + 3-Methyl-2-oxobutanoic acid + H2O (R01213, EC 2.3.3.13). Catalysed by 2-isopropylmalate synthase: KPNIH27_03860, KPNIH27_19735.
  Pyruvate <=> (R)-Lactate. (R)-Lactate + Quinone <=> Pyruvate + Hydroquinone (R11591, EC 1.1.5.12). Catalysed by D-lactate dehydrogenase (quinone): KPNIH27_17365.
  (R)-Lactate <=> Pyruvate. (R)-Lactate + NAD+ <=> Pyruvate + NADH + H+ (R00704, EC 1.1.1.28). Catalysed by D-lactate dehydrogenase (quinone): KPNIH27_17365; D-lactate dehydrogenase: KPNIH27_11385.
  Oxaloacetate <=> Phosphoenolpyruvate. ATP + Oxaloacetate <=> ADP + Phosphoenolpyruvate + CO2 (R00341, EC 4.1.1.49). Catalysed by phosphoenolpyruvate carboxykinase (ATP): KPNIH27_15925, KPNIH27_23465.
  Phosphoenolpyruvate => Pyruvate. Nucleoside triphosphate + Pyruvate <=> NDP + Phosphoenolpyruvate (R02320, EC 2.7.1.40). Catalysed by pyruvate kinase: KPNIH27_14920, KPNIH27_16360.
  Oxaloacetate => Pyruvate. Oxaloacetate + 2 Sodium cation <=> Pyruvate + CO2 + 2 Sodium cation (R12212, EC 7.2.4.2). Catalysed by carboxybiotin decarboxylase: KPNIH27_22425.
  (S)-Malate <=> Fumarate. (S)-Malate <=> Fumarate + H2O (R01082, EC 4.2.1.2). Catalysed by fumarate hydratase D: KPNIH27_14915; fumarate hydratase, class I: KPNIH27_11790, KPNIH27_11940; fumarate hydratase, class II: fumC (KPNIH27_11795).
  Fumarate => Succinate. Quinone + Succinate <=> Hydroquinone + Fumarate (R02164, EC 1.3.5.1). Catalysed by succinate dehydrogenase flavoprotein subunit: KPNIH27_02035; succinate dehydrogenase iron-sulfur subunit: KPNIH27_02030; succinate dehydrogenase subunit C: KPNIH27_02025; succinate dehydrogenase subunit D: KPNIH27_02020.
  (S)-Malate <=> Oxaloacetate. (S)-Malate + FAD <=> Oxaloacetate + FADH2 (R01257, EC 1.1.5.4). Catalysed by malate dehydrogenase (quinone): KPNIH27_17655, KPNIH27_11980.
  (S)-Lactate => Pyruvate. (S)-Lactate + 2 Ferricytochrome c <=> Pyruvate + 2 Ferrocytochrome c + 2 H+ (R00196, EC 1.1.2.3). Catalysed by L-lactate dehydrogenase (cytochrome): lldD (KPNIH27_24385), KPNIH27_14970.
  (S)-Lactate <=> Pyruvate. (S)-Lactate + NAD+ <=> Pyruvate + NADH + H+ (R00703, EC 1.1.1.27). Catalysed by L-lactate dehydrogenase: ldh (KPNIH27_12445).
  Ethanol <=> Acetaldehyde. Ethanol + NADP+ <=> Acetaldehyde + NADPH + H+ (R00746, EC 1.1.1.2). Catalysed by alcohol/geraniol dehydrogenase (NADP+): KPNIH27_02690; alcohol dehydrogenase (NADP+): KPNIH27_24825.
  Acetaldehyde <=> Acetyl-CoA. Acetaldehyde + CoA + NAD+ <=> Acetyl-CoA + NADH + H+ (R00228, EC 1.2.1.10). Catalysed by aldehyde dehydrogenase: KPNIH27_18460; acetaldehyde dehydrogenase / alcohol dehydrogenase: KPNIH27_15260; acetaldehyde dehydrogenase: KPNIH27_14845.
  Acetaldehyde <=> Acetate. Acetaldehyde + NADP+ + H2O <=> Acetate + NADPH + H+ (R00711, EC 1.2.1.-). Catalysed by aldehyde dehydrogenase: KPNIH27_19605.
  Ethanol <=> Acetaldehyde. Ethanol + NAD+ <=> Acetaldehyde + NADH + H+ (R00754, EC 1.1.1.1). Catalysed by alcohol dehydrogenase: KPNIH27_00325; S-(hydroxymethyl)glutathione dehydrogenase / alcohol dehydrogenase: KPNIH27_14020; alcohol dehydrogenase: KPNIH27_18450; acetaldehyde dehydrogenase / alcohol dehydrogenase: KPNIH27_15260; alcohol dehydrogenase, propanol-preferring: adhP (KPNIH27_13490).
  (R)-S-Lactoylglutathione => (R)-Lactate. (R)-S-Lactoylglutathione + H2O <=> Glutathione + (R)-Lactate (R01736, EC 3.1.2.6). Catalysed by hydroxyacylglutathione hydrolase: KPNIH27_04615, KPNIH27_08665.
  (R)-Lactaldehyde <=> Methylglyoxal. (R)-Lactaldehyde + NAD+ <=> Methylglyoxal + NADH + H+ (R02527, EC 1.1.1.79). Catalysed by glyoxylate/hydroxypyruvate reductase: ghrA (KPNIH27_09130).
  Methylglyoxal => Pyruvate. Methylglyoxal + NAD+ + H2O <=> Pyruvate + NADH + H+ (R00203, EC 1.2.1.22). Catalysed by lactaldehyde dehydrogenase / glycolaldehyde dehydrogenase: KPNIH27_11715.
  (S)-Lactaldehyde => (S)-Lactate. (S)-Lactaldehyde + NAD+ + H2O <=> (S)-Lactate + NADH + H+ (R01446, EC 1.2.1.22). Catalysed by lactaldehyde dehydrogenase / glycolaldehyde dehydrogenase: KPNIH27_11715.
  (R)-S-Lactoylglutathione <=> Methylglyoxal. (R)-S-Lactoylglutathione <=> Glutathione + Methylglyoxal (R02530, EC 4.4.1.5). Catalysed by lactoylglutathione lyase: KPNIH27_12790, KPNIH27_14375, KPNIH27_14210.
  Ethanol => Acetaldehyde. Ethanol + Ubiquinone <=> Acetaldehyde + Ubiquinol (R09479, EC 1.1.5.5). Catalysed by alcohol dehydrogenase (quinone), cytochrome c subunit: KPNIH27_14665.

Other genes on the map:
  KPNIH27_24195: glyoxylate/hydroxypyruvate/2-ketogluconate reductase [K00090; EC 1.1.1.79, 1.1.1.81, 1.1.1.215]

Compounds on the reference map, across all species:
Pyruvate; Acetyl-CoA; Acetate; Oxaloacetate; Succinate; Formate; Thiamin diphosphate; Phosphoenolpyruvate; Malonyl-CoA; Acetaldehyde; Fumarate; (S)-Malate; (S)-Lactate; Acetyl phosphate; (R)-Lactate; Acetoacetyl-CoA; (S)-Lactaldehyde; Ethanol; Methylglyoxal; (R)-Lactaldehyde; (R)-2-Hydroxybutane-1,2,4-tricarboxylate; (R)-2-Ethylmalate; alpha-Isopropylmalate; Acetylenedicarboxylate; (R)-S-Lactoylglutathione; 2-Hydroxyethylenedicarboxylate; 2-(alpha-Hydroxyethyl)thiamine diphosphate; Acetyl adenylate; 2-Propylmalate; Enzyme N6-(lipoyl)lysine; Enzyme N6-(dihydrolipoyl)lysine; [Dihydrolipoyllysine-residue acetyltransferase] S-acetyldihydrolipoyllysine

This pathway is Pyruvate metabolism - Klebsiella pneumoniae subsp. pneumoniae KPNIH27.
KEGG pathway kpz00620
Class: Metabolism > Carbohydrate metabolism

Modules complete in this genome:
  Phosphate acetyltransferase-acetate kinase pathway, acetyl-CoA => acetate (M00579)
  CAM (Crassulacean acid metabolism), dark (M00168)
  Pyruvate oxidation, pyruvate => acetyl-CoA (M00307)

Related pathways:
  Glycolysis / Gluconeogenesis; Citrate cycle (TCA cycle); Fatty acid biosynthesis; Alanine, aspartate and glutamate metabolism; Glycine, serine and threonine metabolism; Valine, leucine and isoleucine biosynthesis; Lysine biosynthesis; Glyoxylate and dicarboxylate metabolism; Propanoate metabolism; Butanoate metabolism; Nicotinate and nicotinamide metabolism
